Purine metabolism in Cyanothece sp. (strain PCC 8802)
Subsystem of Path2Models BMID000000141964, a genome-scale metabolic model of Cyanothece sp. (strain PCC 8802). It holds 83 reactions and 116 genes.
The model assigns no subsystems; reactions are grouped by the KEGG pathway of their KEGG reaction, so a group may be only a fragment of its pathway. Arrows are two-way because the pipeline did not curate directions.

- pyruvate + ATP ⇌ H(+) + ADP + phosphoenolpyruvate in the intracellular. ATP:pyruvate 2-O-phosphotransferase (EC 2.7.1.40), encoded by Cyan8802_2305 or Cyan8802_3524 or Cyan8802_2250 or Cyan8802_0623 or Cyan8802_2864 or Cyan8802_3993 or MetaCyc_GJC3_3561_MONOMER or MetaCyc_GJC3_2322_MONOMER.
- H(+) + pyruvate + GTP ⇌ H(+) + GDP(2-) + phosphoenolpyruvate in the intracellular. GTP:pyruvate 2-O-phosphotransferase (EC 2.7.1.40), encoded by Cyan8802_2305 or Cyan8802_3524 or Cyan8802_2250.
- thioredoxin + GDP(2-) ⇌ thioredoxin disulfide + H2O + dGDP in the intracellular. 2'-Deoxyguanosine 5'-diphosphate:oxidized-thioredoxin 2'-oxidoreductase (EC 1.17.4.1), encoded by Cyan8802_4359 or Cyan8802_4366.
- dGDP + ADP ⇌ ATP + dGMP(2-) in the intracellular. ATP:dGMP phosphotransferase (EC 2.7.4.12, 2.7.4.8), encoded by Cyan8802_0190.
- H2O + dGMP(2-) ⇌ 2'-deoxyguanosine + phosphate in the intracellular. 2'-Deoxyguanosine 5'-monophosphate phosphohydrolase (EC 3.1.3.2, 3.1.3.31, 3.1.3.5, 3.1.3.6, 3.6.1.11), encoded by Cyan8802_2176 or Cyan8802_2475.
- H(+) + dGMP(2-) + ADP ⇌ ATP + 2'-deoxyguanosine in the intracellular. ATP:deoxyguanosine 5'-phosphotransferase (EC 2.7.1.113, 2.7.1.74), encoded by Cyan8802_2176 or Cyan8802_2475.
- guanine + 2-deoxy-alpha-D-ribose 1-phosphate(2-) ⇌ 2'-deoxyguanosine + phosphate in the intracellular. Deoxyguanosine:orthophosphate ribosyltransferase (EC 2.4.2.1, 2.4.2.4), no gene assigned.
- H2O + dGTP(3-) ⇌ H(+) + diphosphate(3-) + dGMP(2-) in the intracellular. 2'-Deoxyguanosine 5'-triphosphate diphosphohydrolase (EC 3.5.4.25, 3.6.1.-, 3.6.1.19, 3.6.1.23, 3.6.1.55, 3.6.1.56), encoded by Cyan8802_0194 or Cyan8802_1396.
- H2O + L-glutamine zwitterion + 5-phosphoribosyl diphosphate ⇌ diphosphate(3-) + 5-phosphonato-D-ribosylaminium(1-) + L-glutamate in the intracellular. 5-phosphoribosylamine:diphosphate phospho-alpha-D-ribosyltransferase (glutamate-amidating) (EC 2.4.2.14), encoded by Cyan8802_4217 or MetaCyc_GJC3_551_MONOMER or MetaCyc_GJC3_4266_MONOMER.
- H2O + 5'-xanthylate(2-) + ATP + L-glutamine zwitterion ⇌ 2 H(+) + diphosphate(3-) + GMP(3-) + AMP + L-glutamate in the intracellular. Xanthosine-5'-phosphate:L-glutamine amido-ligase (AMP-forming) (EC 6.3.4.1, 6.3.5.2), encoded by Cyan8802_0722 or MetaCyc_GJC3_725_MONOMER or MetaCyc_GJC3_2964_MONOMER.
- H2O + ATP + L-glutamine zwitterion + N(2)-formyl-N(1)-(5-phospho-D-ribosyl)glycinamide(2-) ⇌ H(+) + 2-(Formamido)-N1-(5-prime-phosphoribosyl)acetamidine + ADP + L-glutamate + phosphate in the intracellular. 5'-Phosphoribosylformylglycinamide:L-glutamine amido-ligase (ADP-forming) (EC 6.3.5.3), encoded by Cyan8802_3742 or Cyan8802_4175 or Cyan8802_4176 or MetaCyc_GJC3_4224_MONOMER or MetaCyc_GJC3_3787_MONOMER or MetaCyc_GJC3_4225_MONOMER.
- H(+) + ATP + 2-(Formamido)-N1-(5-prime-phosphoribosyl)acetamidine ⇌ H(+) + 5-amino-1-(5-phosphonato-D-ribosyl)imidazol-3-ium + ADP + phosphate in the intracellular. 2-(Formamido)-N1-(5-phosphoribosyl)acetamidine cyclo-ligase (ADP-forming) (EC 6.3.3.1), encoded by Cyan8802_2617 or MetaCyc_GJC3_2640_MONOMER.
- 2 H(+) + 5-carboxylatoamino-1-(5-O-phosphonato-D-ribosyl)imidazole(3-) + ADP + phosphate ⇌ ATP + 5-amino-1-(5-phosphonato-D-ribosyl)imidazol-3-ium + bicarbonate in the intracellular. 5-amino-1-(5-phospho-D-ribosyl)imidazole:carbon-dioxide ligase (ADP-forming) (EC 6.3.4.18), encoded by Cyan8802_0591 or MetaCyc_GJC3_594_MONOMER.
- 2 H(+) + 5-amino-1-(5-phosphonato-D-ribosyl)imidazole-4-carboxylate ⇌ CO(2) + 5-amino-1-(5-phosphonato-D-ribosyl)imidazol-3-ium in the intracellular. 1-(5-phospho-D-ribosyl)-5-amino-4-imidazolecarboxylate carboxy-lyase (EC 4.1.1.21), encoded by MetaCyc_GJC3_594_MONOMER or MetaCyc_GJC3_2979_MONOMER.
- 2 H(+) + carbamoyl phosphate(2-) + ADP ⇌ CO(2) + NH4(+) + ATP in the intracellular. ATP:carbamate phosphotransferase (EC 2.7.2.2), encoded by Cyan8802_2409 or MetaCyc_GJC3_2426_MONOMER.
- H(+) + H2O + 2'-deoxyadenosine ⇌ NH4(+) + 2'-deoxyinosine in the intracellular. Deoxyadenosine aminohydrolase (EC 3.5.4.17, 3.5.4.4), encoded by Cyan8802_4252 or MetaCyc_GJC3_4302_MONOMER.
- hypoxanthine + 2-deoxy-alpha-D-ribose 1-phosphate(2-) ⇌ phosphate + 2'-deoxyinosine in the intracellular. Deoxyinosine:orthophosphate ribosyltransferase (EC 2.4.2.1, 2.4.2.4), no gene assigned.
- H(+) + H2O + adenosine ⇌ NH4(+) + inosine in the intracellular. Adenosine aminohydrolase (EC 3.5.4.4), encoded by Cyan8802_4252 or MetaCyc_GJC3_4302_MONOMER.
- inosine + phosphate ⇌ IMP(2-) + H2O in the intracellular. Inosine 5'-monophosphate phosphohydrolase (EC 3.1.3.1, 3.1.3.31, 3.1.3.5), encoded by Cyan8802_2176 or Cyan8802_2475.
- H(+) + IMP(2-) + L-aspartate(1-) + GTP ⇌ 2 H(+) + GDP(2-) + N(6)-(1,2-dicarboxylatoethyl)-AMP(4-) + phosphate in the intracellular. IMP:L-aspartate ligase (GDP-forming) (EC 6.3.4.4), encoded by Cyan8802_0735 or MetaCyc_GJC3_739_MONOMER.
- AMP + fumarate(2-) ⇌ N(6)-(1,2-dicarboxylatoethyl)-AMP(4-) in the intracellular. N6-(1,2-dicarboxyethyl)AMP AMP-lyase (fumarate-forming) (EC 4.3.2.2), encoded by Cyan8802_2587 or MetaCyc_GJC3_2610_MONOMER.
- H(+) + GMP(3-) + ATP ⇌ GDP(2-) + ADP in the intracellular. ATP:GMP phosphotransferase (EC 2.7.4.8), encoded by Cyan8802_0190 or MetaCyc_GJC3_191_MONOMER.
- A 3'-phosphopolynucleotide + phosphate ⇌ GDP(2-) + A 3'-phosphopolynucleotide in the intracellular. polyribonucleotide:phosphate guanylyltransferase (EC 2.7.7.8), encoded by Cyan8802_0256.
- A 3'-phosphopolynucleotide + phosphate ⇌ A 3'-phosphopolynucleotide + ADP in the intracellular. polyribonucleotide:phosphate adenylyltransferase (EC 2.7.7.8), encoded by Cyan8802_0256.
- ATP + A 3'-phosphopolynucleotide ⇌ diphosphate(3-) + A 3'-phosphopolynucleotide in the intracellular. ATP:polynucleotide adenylyltransferase (EC 2.7.7.19, 2.7.7.48, 2.7.7.6), encoded by Cyan8802_0225 or Cyan8802_0632 or Cyan8802_1777 or Cyan8802_1778 or Cyan8802_2079 or Cyan8802_4127.
- A 3'-phosphopolynucleotide + GTP ⇌ diphosphate(3-) + A 3'-phosphopolynucleotide in the intracellular. GTP:RNA guanylyltransferase (DNA-directed) (EC 2.7.7.48, 2.7.7.6), encoded by Cyan8802_0225 or Cyan8802_0632 or Cyan8802_1777 or Cyan8802_1778 or Cyan8802_2079 or Cyan8802_4127.
- ATP ⇌ diphosphate(3-) + 3',5'-cyclic AMP(1-) in the intracellular. ATP diphosphate-lyase (cyclizing; 3',5'-cyclic-AMP-forming) (EC 4.6.1.1), encoded by Cyan8802_4251 or MetaCyc_GJC3_3599_MONOMER or MetaCyc_GJC3_4301_MONOMER.
- diphosphate(3-) + DNA ⇌ dATP + DNA in the intracellular. Deoxyadenosine 5'-triphosphate:DNA deoxynucleotidyltransferase (DNA-directed) (EC 2.7.7.7), encoded by Cyan8802_1045 or Cyan8802_1573 or Cyan8802_2118 or Cyan8802_3011 or Cyan8802_3682 or Cyan8802_3770 or Cyan8802_4220.
- ATP + dADP ⇌ dATP + ADP in the intracellular. ATP:dADP phosphotransferase (EC 2.7.4.6), encoded by Cyan8802_2250 or Cyan8802_2305 or Cyan8802_3524 or MetaCyc_GJC3_2266_MONOMER.
- pyruvate + dATP ⇌ H(+) + dADP + phosphoenolpyruvate in the intracellular. dATP:pyruvate 2-O-phosphotransferase (EC 2.7.1.40), encoded by Cyan8802_2305 or Cyan8802_3524 or Cyan8802_2250.
- thioredoxin + ADP ⇌ thioredoxin disulfide + H2O + dADP in the intracellular. 2'-Deoxyadenosine 5'-diphosphate:oxidized-thioredoxin 2'-oxidoreductase (EC 1.17.4.1), encoded by Cyan8802_4359 or Cyan8802_4366 or MetaCyc_GJC3_4409_MONOMER or MetaCyc_GJC3_4416_MONOMER.
- dADP + ADP ⇌ ATP + dAMP in the intracellular. ATP:dAMP phosphotransferase (EC 2.7.4.11, 2.7.4.3), encoded by Cyan8802_0230.
- H2O + dAMP ⇌ 2'-deoxyadenosine + phosphate in the intracellular. 2'-Deoxyadenosine 5'-monophosphate phosphohydrolase (EC 3.1.3.5), encoded by Cyan8802_2176 or Cyan8802_2475.
- H(+) + dAMP + ADP ⇌ ATP + 2'-deoxyadenosine in the intracellular. ATP:deoxyadenosine 5'-phosphotransferase (EC 2.7.1.74, 2.7.1.76), encoded by Cyan8802_2176 or Cyan8802_2475.
- adenine + 2-deoxy-alpha-D-ribose 1-phosphate(2-) ⇌ 2'-deoxyadenosine + phosphate in the intracellular. Deoxyadenosine:orthophosphate ribosyltransferase (EC 2.4.2.1, 2.4.2.4), no gene assigned.
- pyruvate + dGTP(3-) ⇌ H(+) + dGDP + phosphoenolpyruvate in the intracellular. dGTP:pyruvate 2-O-phosphotransferase (EC 2.7.1.40), encoded by Cyan8802_2305 or Cyan8802_3524 or Cyan8802_2250.
- H(+) + ATP + dGDP ⇌ dGTP(3-) + ADP in the intracellular. ATP:dGDP phosphotransferase (EC 2.7.4.6), encoded by Cyan8802_2250 or Cyan8802_2305 or Cyan8802_3524 or MetaCyc_GJC3_2266_MONOMER.
- diphosphate(3-) + DNA ⇌ dGTP(3-) + DNA in the intracellular. Deoxyguanosine 5'-triphosphate:DNA deoxynucleotidyltransferase (DNA-directed) (EC 2.7.7.7), encoded by Cyan8802_1045 or Cyan8802_1573 or Cyan8802_2118 or Cyan8802_3011 or Cyan8802_3682 or Cyan8802_3770 or Cyan8802_4220.
- adenine + 5-phosphoribosyl diphosphate ⇌ diphosphate(3-) + AMP in the intracellular. AMP:diphosphate phospho-D-ribosyltransferase (EC 2.4.2.7, 2.4.2.8), encoded by Cyan8802_4396 or MetaCyc_GJC3_4446_MONOMER.
- 2 H(+) + diphosphate(3-) + GMP(3-) + AMP ⇌ NH4(+) + 5'-xanthylate(2-) + ATP in the intracellular. Xanthosine-5'-phosphate:ammonia ligase (AMP-forming) (EC 6.3.4.1, 6.3.5.2), encoded by Cyan8802_0722 or MetaCyc_GJC3_725_MONOMER.
- H(+) + AMP + H2O ⇌ IMP(2-) + NH4(+) in the intracellular. AMP aminohydrolase (EC 3.5.4.17, 3.5.4.6), encoded by MetaCyc_GJC3_4302_MONOMER.
- H(+) + NADH(2-) + 5'-xanthylate(2-) ⇌ IMP(2-) + H2O + NAD(+) in the intracellular. IMP:NAD+ oxidoreductase (EC 1.1.1.205), encoded by Cyan8802_0372 or MetaCyc_GJC3_374_MONOMER.
- H2O + ITP(3-) ⇌ H(+) + diphosphate(3-) + IMP(2-) in the intracellular. Inosine 5'-triphosphate pyrophosphohydrolase (EC 3.6.1.-, 3.6.1.19, 3.6.1.8), encoded by Cyan8802_0194 or Cyan8802_1396.
- IMP(2-) + H2O ⇌ 5-formamido-1-(5-phospho-D-ribosyl)imidazole-4-carboxamide(2-) in the intracellular. IMP 1,2-hydrolase (decyclizing) (EC 2.1.2.3, 3.5.4.10), encoded by Cyan8802_1344 or MetaCyc_GJC3_1353_MONOMER.
- 10-formyltetrahydrofolate(2-) + 5-amino-1-(5-phospho-D-ribosyl)imidazole-4-carboxamide(2-) ⇌ 5-formamido-1-(5-phospho-D-ribosyl)imidazole-4-carboxamide(2-) + (6S)-5,6,7,8-tetrahydrofolate in the intracellular. 10-Formyltetrahydrofolate:5'-phosphoribosyl-5-amino-4-imidazolecarboxamide formyltransferase (EC 2.1.2.3), encoded by Cyan8802_1344 or Cyan8802_1129 or MetaCyc_GJC3_1353_MONOMER.
- ATP + 5-amino-1-(5-phospho-D-ribosyl)imidazole-4-carboxamide(2-) + formate ⇌ 5-formamido-1-(5-phospho-D-ribosyl)imidazole-4-carboxamide(2-) + ADP + phosphate in the intracellular. 5-formaminoimidazole-4-carboxamide-1-beta-D-ribofuranosyl 5'-monophosphate synthetase (EC 6.3.4.-), encoded by Cyan8802_1344.
- H(+) + N(2)-formyl-N(1)-(5-phospho-D-ribosyl)glycinamide(2-) + (6S)-5,6,7,8-tetrahydrofolate ⇌ 10-formyltetrahydrofolate(2-) + N(1)-(5-phospho-D-ribosyl)glycinamide(1-) in the intracellular. 10-Formyltetrahydrofolate:5'-phosphoribosylglycinamide formyltransferase (EC 2.1.2.2), encoded by Cyan8802_1129 or Cyan8802_1344 or MetaCyc_GJC3_1137_MONOMER.
- H(+) + N(1)-(5-phospho-D-ribosyl)glycinamide(1-) + ADP + phosphate ⇌ glycine + ATP + 5-phosphonato-D-ribosylaminium(1-) in the intracellular. 5-Phospho-D-ribosylamine:glycine ligase (ADP-forming) (EC 6.3.4.13), encoded by Cyan8802_4039 or MetaCyc_GJC3_4088_MONOMER.
- H(+) + ATP + sulfate ⇌ diphosphate(3-) + adenosine 5'-phosphosulfate in the intracellular. ATP:sulfate adenylyltransferase (EC 2.7.7.4), encoded by Cyan8802_0573 or MetaCyc_GJC3_576_MONOMER.
- P(1),P(4)-bis(5'-adenosyl) tetraphosphate(4-) + sulfate ⇌ adenosine 5'-phosphosulfate + ATP in the intracellular. APS:ATP adenylyltransferase (EC 2.7.7.53), encoded by Cyan8802_4119.
- H(+) + 3'-phosphoadenosine-5'-phosphosulfate + ADP ⇌ adenosine 5'-phosphosulfate + ATP in the intracellular. ATP:adenylylsulfate 3'-phosphotransferase (EC 2.7.1.25), encoded by Cyan8802_4040 or Cyan8802_3617 or Cyan8802_3728 or MetaCyc_GJC3_4089_MONOMER.
- H2O + GTP ⇌ H(+) + diphosphate(3-) + GMP(3-) in the intracellular. GTP diphosphohydrolase (diphosphate-forming) (EC 3.5.4.25, 3.6.1.19, 3.6.1.55, 3.6.1.8, 3.6.1.9), encoded by Cyan8802_0194 or Cyan8802_1396.
- guanosine + phosphate ⇌ GMP(3-) + H2O in the intracellular. Guanosine 5'-monophosphate phosphohydrolase (EC 3.1.3.1, 3.1.3.2, 3.1.3.25, 3.1.3.31, 3.1.3.5, 3.1.3.6, 3.6.1.11), encoded by Cyan8802_2176 or Cyan8802_2475.
- guanine + 5-phosphoribosyl diphosphate ⇌ diphosphate(3-) + GMP(3-) in the intracellular. GMP:diphosphate 5-phospho-alpha-D-ribosyltransferase (EC 2.4.2.22, 2.4.2.7, 2.4.2.8), encoded by Cyan8802_4396.
- H(+) + diphosphate(3-) + 5'-xanthylate(2-) ⇌ XTP(3-) + H2O in the intracellular. XTP pyrophosphohydrolase (EC 3.6.1.-, 3.6.1.19), encoded by Cyan8802_0194 or Cyan8802_1396.
- dITP + H2O ⇌ H(+) + diphosphate(3-) + dIMP in the intracellular. 2'-Deoxyinosine-5'-triphosphate pyrophosphohydrolase (EC 3.6.1.-, 3.6.1.19), encoded by Cyan8802_0194 or Cyan8802_1396.
- diphosphate(3-) + 3',5'-cyclic GMP(1-) ⇌ GTP in the intracellular. GTP diphosphate-lyase (cyclizing; 3',5'-cyclic-GMP-forming) (EC 4.6.1.1, 4.6.1.2), encoded by Cyan8802_4251 or MetaCyc_GJC3_1304_MONOMER or MetaCyc_GJC3_4301_MONOMER.
- 5-phosphoribosyl diphosphate + 5-amino-4-imidazolecarboxyamide ⇌ diphosphate(3-) + 5-amino-1-(5-phospho-D-ribosyl)imidazole-4-carboxamide(2-) in the intracellular. 1-(5'-Phosphoribosyl)-5-amino-4-imidazolecarboxamide:pyrophosphate phosphoribosyltransferase (EC 2.4.2.7), encoded by Cyan8802_4396.
- (2S)-2-[5-amino-1-(5-O-phosphonato-beta-D-ribosyl)imidazole-4-carboxamido]succinate ⇌ 5-amino-1-(5-phospho-D-ribosyl)imidazole-4-carboxamide(2-) + fumarate(2-) in the intracellular. 1-(5'-Phosphoribosyl)-5-amino-4-(N-succinocarboxamide)-imidazole AMP-lyase (EC 4.3.2.2), encoded by Cyan8802_2587 or MetaCyc_GJC3_2610_MONOMER.
- H(+) + guanosine 3',5'-bis(diphosphate) + H2O ⇌ diphosphate(3-) + GDP(2-) in the intracellular. guanosine-3',5'-bis(diphosphate) 3'-diphosphohydrolase (EC 3.1.7.2), encoded by MetaCyc_GJC3_1468_MONOMER.
- H(+) + GTP + ADP ⇌ ATP + GDP(2-) in the intracellular. ATP:GDP phosphotransferase (EC 2.7.4.6, 2.7.4.8), encoded by Cyan8802_2250 or Cyan8802_2305 or Cyan8802_3524 or MetaCyc_GJC3_2266_MONOMER.
- H(+) + H2O + GTP ⇌ H(+) + GDP(2-) + phosphate in the intracellular. GTP phosphohydrolase (EC 3.6.1.15, 3.6.1.3, 3.6.1.5, 3.6.5.-, 3.6.5.1, 3.6.5.2, 3.6.5.3, 3.6.5.4, 3.6.5.5, 3.6.5.6, 3.6.5.n1), encoded by MetaCyc_GJC3_4503_MONOMER or MetaCyc_GJC3_151_MONOMER.
- H(+) + H2O + guanine ⇌ NH4(+) + 9H-xanthine in the intracellular. Guanine aminohydrolase (EC 3.5.4.3), no gene assigned.
- H2O + 5'-xanthylate(2-) ⇌ xanthosine + phosphate in the intracellular. Xanthosine 5'-phosphate phosphohydrolase (EC 3.1.3.5), encoded by Cyan8802_2176 or Cyan8802_2475.
- H(+) + AMP + 5-phosphoribosyl diphosphate ⇌ ATP + D-ribose 5-phosphate in the intracellular. ATP:D-ribose-5-phosphate diphosphotransferase (EC 2.7.6.1), encoded by Cyan8802_3218 or Cyan8802_3427 or MetaCyc_GJC3_3250_MONOMER or MetaCyc_GJC3_3460_MONOMER.
- alpha-D-ribose 1-phosphate(2-) ⇌ D-ribose 5-phosphate in the intracellular. D-Ribose 1,5-phosphomutase (EC 5.4.2.2, 5.4.2.7), encoded by Cyan8802_2833.
- H2O + ADP-D-ribose ⇌ 2 H(+) + AMP + D-ribose 5-phosphate in the intracellular. ADP-ribose ribophosphohydrolase (EC 3.6.1.-, 3.6.1.13, 3.6.1.21, 3.6.1.53), encoded by Cyan8802_1466.
- H(+) + (2S)-2-[5-amino-1-(5-O-phosphonato-beta-D-ribosyl)imidazole-4-carboxamido]succinate + ADP + phosphate ⇌ ATP + L-aspartate(1-) + 5-amino-1-(5-phosphonato-D-ribosyl)imidazole-4-carboxylate in the intracellular. 1-(5-Phosphoribosyl)-5-amino-4-carboxyimidazole:L-aspartate ligase (ADP-forming) (EC 6.3.2.6), encoded by Cyan8802_0363 or MetaCyc_GJC3_365_MONOMER.
- 5-amino-1-(5-phosphonato-D-ribosyl)imidazole-4-carboxylate ⇌ 5-carboxylatoamino-1-(5-O-phosphonato-D-ribosyl)imidazole(3-) in the intracellular. 5-carboxyamino-1-(5-phospho-D-ribosyl)imidazole carboxymutase (EC 5.4.99.18), encoded by Cyan8802_2954 or MetaCyc_GJC3_2979_MONOMER.
- ATP + ADP ⇌ ATP + ADP in the intracellular. ATP:ADP phosphatransferase (EC 2.4.2.12, 2.7.4.6, 3.6.4.10), encoded by Cyan8802_2250 or Cyan8802_2305 or Cyan8802_3524.
- AMP + ATP ⇌ 2 ADP in the intracellular. ATP:AMP phosphotransferase (EC 2.7.4.3), encoded by Cyan8802_0230 or MetaCyc_GJC3_231_MONOMER.
- H(+) + ATP + IDP ⇌ ITP(3-) + ADP in the intracellular. ATP:IDP phosphotransferase (EC 2.7.4.6), encoded by Cyan8802_2250.
- 2 H(+) + guanosine 3',5'-bis(diphosphate) + phosphate ⇌ H(+) + guanosine 3'-diphosphate 5'-triphosphate + H2O in the intracellular. guanosine 3'-diphosphate 5'-triphosphate 5'-phosphohydrolase (EC 3.6.1.11, 3.6.1.40), encoded by Cyan8802_3712 or MetaCyc_GJC3_3757_MONOMER.
- H(+) + AMP + guanosine 3'-diphosphate 5'-triphosphate ⇌ ATP + GTP in the intracellular. ATP:GTP 3'-diphosphotransferase (EC 2.7.6.5), encoded by Cyan8802_1459 or MetaCyc_GJC3_1468_MONOMER.
- dIDP + ATP ⇌ dITP + ADP in the intracellular. ATP:dIDP phosphotransferase (EC 2.7.4.6), encoded by Cyan8802_2250.
- H(+) + ATP + ADP ⇌ P(1),P(4)-bis(5'-adenosyl) tetraphosphate(4-) + phosphate in the intracellular. ADP:ATP adenylyltransferase (EC 2.7.7.53), encoded by Cyan8802_4119 or MetaCyc_GJC3_4168_MONOMER.
- H2O + ATP ⇌ H(+) + ADP + phosphate in the intracellular. ATP phosphohydrolase (EC 3.6.3.6), encoded by Cyan8802_2894 or Cyan8802_2895 or Cyan8802_2896 or Cyan8802_2897 or Cyan8802_2898 or Cyan8802_2903 or MetaCyc_GJC3_279_MONOMER or MetaCyc_GJC3_633_MONOMER or MetaCyc_GJC3_1880_MONOMER or MetaCyc_GJC3_1959_MONOMER or MetaCyc_GJC3_2566_MONOMER or MetaCyc_GJC3_1251_MONOMER or MetaCyc_GJC3_1586_MONOMER or MetaCyc_GJC3_2517_MONOMER or MetaCyc_GJC3_2576_MONOMER or MetaCyc_GJC3_3144_MONOMER or MetaCyc_GJC3_3796_MONOMER or MetaCyc_GJC3_4363_MONOMER or MetaCyc_GJC3_1638_MONOMER.
- H(+) + AMP + ADP ⇌ adenosine + ATP in the intracellular. ATP:adenosine 5'-phosphotransferase (EC 2.7.1.20, 2.7.1.74), encoded by Cyan8802_2176 or Cyan8802_2475.
- adenosine + phosphate ⇌ AMP + H2O in the intracellular. Adenosine 5'-monophosphate phosphohydrolase (EC 3.1.3.1, 3.1.3.2, 3.1.3.31, 3.1.3.5, 3.1.3.6, 3.6.1.11, 3.6.1.5, 3.6.1.9), encoded by Cyan8802_2176 or Cyan8802_2475.
- adenosine + phosphate ⇌ adenine + alpha-D-ribose 1-phosphate(2-) in the intracellular. Adenosine:phosphate alpha-D-ribosyltransferase (EC 2.4.2.1, 2.4.2.28), no gene assigned.
- guanine + alpha-D-ribose 1-phosphate(2-) ⇌ guanosine + phosphate in the intracellular. guanosine:phosphate alpha-D-ribosyltransferase (EC 2.4.2.1, 2.4.2.15), no gene assigned.
- oxalurate + phosphate ⇌ carbamoyl phosphate(2-) + oxamate in the intracellular. Carbamoyl-phosphate:oxamate carbamoyltransferase (EC 2.1.3.5), no gene assigned.
- H(+) + oxalurate + NADPH ⇌ (-)-ureidoglycolate + NADP(+) in the intracellular. (S)-Ureidoglycolate:NADP+ oxidoreductase (EC 1.1.1.154), no gene assigned.

Genes: Cyan8802_2305, Cyan8802_3524, Cyan8802_2250, Cyan8802_0623, Cyan8802_2864, Cyan8802_3993, MetaCyc_GJC3_3561_MONOMER, MetaCyc_GJC3_2322_MONOMER, Cyan8802_3218, Cyan8802_3427, MetaCyc_GJC3_3250_MONOMER, MetaCyc_GJC3_3460_MONOMER, Cyan8802_2833, Cyan8802_4359, Cyan8802_4366, Cyan8802_4217, MetaCyc_GJC3_551_MONOMER, MetaCyc_GJC3_4266_MONOMER, Cyan8802_4039, MetaCyc_GJC3_4088_MONOMER, Cyan8802_1129, Cyan8802_1344, MetaCyc_GJC3_1137_MONOMER, Cyan8802_2617, MetaCyc_GJC3_2640_MONOMER, MetaCyc_GJC3_1353_MONOMER, Cyan8802_2587, MetaCyc_GJC3_2610_MONOMER, Cyan8802_0363, MetaCyc_GJC3_365_MONOMER, Cyan8802_0256, Cyan8802_4251, MetaCyc_GJC3_3599_MONOMER, MetaCyc_GJC3_4301_MONOMER, Cyan8802_0225, Cyan8802_0632, Cyan8802_1777, Cyan8802_1778, Cyan8802_2079, Cyan8802_4127, Cyan8802_1045, Cyan8802_1573, Cyan8802_2118, Cyan8802_3011, Cyan8802_3682, Cyan8802_3770, Cyan8802_4220, MetaCyc_GJC3_2266_MONOMER, MetaCyc_GJC3_4409_MONOMER, MetaCyc_GJC3_4416_MONOMER, Cyan8802_0230, MetaCyc_GJC3_231_MONOMER, Cyan8802_0735, MetaCyc_GJC3_739_MONOMER, Cyan8802_2176, Cyan8802_2475, Cyan8802_4396, MetaCyc_GJC3_4446_MONOMER, Cyan8802_4252, MetaCyc_GJC3_4302_MONOMER, Cyan8802_0372, MetaCyc_GJC3_374_MONOMER, Cyan8802_0722, MetaCyc_GJC3_725_MONOMER, MetaCyc_GJC3_2964_MONOMER, Cyan8802_0190, MetaCyc_GJC3_191_MONOMER, Cyan8802_4119, Cyan8802_3712, MetaCyc_GJC3_3757_MONOMER, Cyan8802_1459, MetaCyc_GJC3_1468_MONOMER, Cyan8802_0573, MetaCyc_GJC3_576_MONOMER, Cyan8802_4040, Cyan8802_3617, Cyan8802_3728, MetaCyc_GJC3_4089_MONOMER, Cyan8802_3742, Cyan8802_4175, Cyan8802_4176, MetaCyc_GJC3_4224_MONOMER, MetaCyc_GJC3_3787_MONOMER, MetaCyc_GJC3_4225_MONOMER, Cyan8802_0194, Cyan8802_1396, Cyan8802_1466, MetaCyc_GJC3_4168_MONOMER, MetaCyc_GJC3_1304_MONOMER, Cyan8802_2409, MetaCyc_GJC3_2426_MONOMER, Cyan8802_0591, MetaCyc_GJC3_594_MONOMER, Cyan8802_2954, MetaCyc_GJC3_2979_MONOMER, Cyan8802_2894, Cyan8802_2895, Cyan8802_2896, Cyan8802_2897, Cyan8802_2898, Cyan8802_2903, MetaCyc_GJC3_279_MONOMER, MetaCyc_GJC3_633_MONOMER, MetaCyc_GJC3_1880_MONOMER, MetaCyc_GJC3_1959_MONOMER, MetaCyc_GJC3_2566_MONOMER, MetaCyc_GJC3_1251_MONOMER, MetaCyc_GJC3_1586_MONOMER, MetaCyc_GJC3_2517_MONOMER, MetaCyc_GJC3_2576_MONOMER, MetaCyc_GJC3_3144_MONOMER, MetaCyc_GJC3_3796_MONOMER, MetaCyc_GJC3_4363_MONOMER, MetaCyc_GJC3_1638_MONOMER, MetaCyc_GJC3_4503_MONOMER, MetaCyc_GJC3_151_MONOMER